# Tyrosine metabolism - Pseudoalteromonas sp. JSTW
KEGG pathway psjs00350
Organism: Pseudoalteromonas sp. JSTW (Prokaryotes > Bacteria > other Gammaproteobacteria > Pseudoalteromonas)
Projected from a reference pathway through KEGG orthologs, so not all of it need apply to this organism.
Only part of this genome's gene assignments is listed here.
Class: Metabolism > Amino acid metabolism

Reactions:
- L-Tyrosine <=> 3-(4-Hydroxyphenyl)pyruvate. L-Tyrosine + 2-Oxoglutarate <=> 3-(4-Hydroxyphenyl)pyruvate + L-Glutamate (R00734, EC 2.6.1.9). Catalysed by histidinol-phosphate aminotransferase: hisC (GZH31_17825).
- 4-Maleylacetoacetate <=> 4-Fumarylacetoacetate (R03181, EC 5.2.1.2). Catalysed by maleylacetoacetate isomerase: maiA (GZH31_16940).
- 4-Fumarylacetoacetate => Acetoacetate + Fumarate. Acetoacetate + Fumarate <=> 4-Fumarylacetoacetate + H2O (R01364, EC 3.7.1.2). Catalysed by fumarylacetoacetase: fahA (GZH31_11205).
- Succinate semialdehyde => Succinate. Succinate semialdehyde + NAD+ + H2O <=> Succinate + NADH + H+ (R00713, EC 1.2.1.16). Catalysed by succinate-semialdehyde dehydrogenase / glutarate-semialdehyde dehydrogenase: GZH31_14775.
- Succinate semialdehyde => Succinate. Succinate semialdehyde + NADP+ + H2O <=> Succinate + NADPH + H+ (R00714, EC 1.2.1.16, 1.2.1.79). Catalysed by succinate-semialdehyde dehydrogenase / glutarate-semialdehyde dehydrogenase: GZH31_14775.
- 3,4-Dihydroxyphenylethyleneglycol <=> 3,4-Dihydroxymandelaldehyde. 3,4-Dihydroxyphenylethyleneglycol + NAD+ <=> 3,4-Dihydroxymandelaldehyde + NADH + H+ (R04880, EC 1.1.1.1). Catalysed by alcohol dehydrogenase, propanol-preferring: adhP (GZH31_17650).
